Path2Models BMID000000142171: Isoquinoline alkaloid biosynthesis
Organism: Leuconostoc gelidum (strain JB7)
2 reactions and 1 gene.
The model assigns no subsystems; reactions are grouped by the KEGG pathway of their KEGG reaction, so a group may be only a fragment of its pathway. Arrows are two-way because the pipeline did not curate directions.

1. L-tyrosine:2-oxoglutarate aminotransferase, EC 2.6.1.1, 2.6.1.5, 2.6.1.57, 2.6.1.9
   2-oxoglutarate + L-tyrosine zwitterion ⇌ 3-(4-hydroxyphenyl)pyruvate + L-glutamate  (intracellular)
   Genes: hisC [C269_03025]

2. L-Tyrosine:oxygen oxidoreductase (deaminating), EC 1.4.3.2
   H(+) + H2O + dioxygen + L-tyrosine zwitterion ⇌ H(+) + NH4(+) + 3-(4-hydroxyphenyl)pyruvate + hydrogen peroxide  (intracellular)
   Genes: hisC [C269_03025]